One subsystem of 480.345 (emmamglass/PATHGENN), a genome-scale metabolic model of Moraxella catarrhalis: 3 reactions and 5 genes.
The model file names no subsystems; reactions are grouped by the subsystem or pathway that their identifiers have in BiGG, VMH, KEGG or MetaCyc, so a group may be only a fragment of its pathway.
Gene identifiers with a prefix, such as mct:MCR_1553, appear to be sequence matches in KEGG and can belong to other species.

1. rxn07573, EC 1.1.1.-
   3-Oxostearoyl-CoA + NADPH + H+ <=> 3-Hydroxystearoyl-CoA + NADP  (cytosol)
   Genes: mct:MCR_1553 or mcat:MC25239_00476 or dmi:Desmer_1773 or kol:Kole_0050

2. rxn07725, EC 4.2.1.-
   (6Z,9Z,12Z,15Z,18Z,21Z)-3-Hydroxytetracosahexa-6,9,12,15,18,21- enoyl-CoA <=> (2E,6Z,9Z,12Z,15Z,18Z,21Z)-Tetracosahepta-2,6,9,12,15,18,21-enoyl- CoA + H2O  (cytosol)
   Genes: mct:MCR_0091

3. rxn07741, EC 4.2.1.-
   (6Z,9Z,12Z,15Z,18Z)-3-Hydroxytetracosapenta-6,9,12,15,18-enoyl-CoA <=> (2E,6Z,9Z,12Z,15Z,18Z)-Tetracosahexa-2,6,9,12,15,18-enoyl-CoA + H2O  (cytosol)
   Genes: mct:MCR_0091

Subsystem: Biosynthesis of unsaturated fatty acids